Vitamin B6 metabolism in Bacillus subtilis subsp. spizizenii (strain ATCC 23059 / NRRL B-14472 / W23)
Subsystem of Path2Models BMID000000141206, a genome-scale metabolic model of Bacillus subtilis subsp. spizizenii (strain ATCC 23059 / NRRL B-14472 / W23). It holds 9 reactions and 6 genes.
The model assigns no subsystems; reactions are grouped by the KEGG pathway of their KEGG reaction, so a group may be only a fragment of its pathway. Arrows are two-way because the pipeline did not curate directions.

1. ATP:pyridoxal 5'-phosphotransferase (MNXR4534_i), EC 2.7.1.35
   H(+) + pyridoxamine 5'-phosphate(1-) + ADP <=> ATP + pyridoxaminium(1+)  (intracellular)
   Genes: BSUW23_18785

2. pyridoxamine-5'-phosphate phosphohydrolase (MNXR3064_i), EC 3.1.3.74
   H2O + pyridoxamine 5'-phosphate(1-) <=> pyridoxaminium(1+) + phosphate  (intracellular)
   Genes: BSUW23_18785

3. ATP:pyridoxine 5'-phosphotransferase (MNXR4539_i), EC 2.7.1.-, 2.7.1.35
   H(+) + pyridoxine 5'-phosphate(2-) + ADP <=> ATP + pyridoxine  (intracellular)
   Genes: BSUW23_18785

4. pyridoxine-5'-phosphate phosphohydrolase (MNXR4141_i), EC 3.1.3.74
   H2O + pyridoxine 5'-phosphate(2-) <=> pyridoxine + phosphate  (intracellular)
   Genes: BSUW23_18785

5. O-Phospho-4-hydroxy-L-threonine phospho-lyase (adding water) (MNXR239_i), EC 4.2.3.1
   H2O + 4-(phosphonooxy)-L-threonine <=> 4-hydroxy-L-threonine + phosphate  (intracellular)
   Genes: BSUW23_00970 or BSUW23_15725

6. O-Phospho-4-hydroxy-L-threonine:2-oxoglutarate aminotransferase (MNXR32039_i), EC 2.6.1.52
   2-oxoglutarate + 4-(phosphonooxy)-L-threonine <=> (R)-3-hydroxy-2-oxo-4-(phosphonatoooxy)butanoate + L-glutamate  (intracellular)
   Genes: BSUW23_05070

7. Pyridoxal 5-phosphate synthase (MNXR60414_i), EC 4.3.3.6
   H(+) + pyridoxal 5'-phosphate + 3 H2O + L-glutamate + phosphate <=> D-ribulose 5-phosphate(2-) + L-glutamine zwitterion + D-glyceraldehyde 3-phosphate  (intracellular)
   Genes: BSUW23_00065 or BSUW23_00060

8. ATP:pyridoxal 5'-phosphotransferase (MNXR4538_i), EC 2.7.1.35
   H(+) + pyridoxal 5'-phosphate + ADP <=> ATP + pyridoxal  (intracellular)
   Genes: BSUW23_18785

9. pyridoxal-5'-phosphate phosphohydrolase (MNXR4543_i), EC 3.1.3.74
   pyridoxal + phosphate <=> pyridoxal 5'-phosphate + H2O  (intracellular)
   Genes: BSUW23_18785